AGORA2 Shigella flexneri K 304: Nucleotide interconversion
Organism: Shigella flexneri K 304
72 reactions and 45 genes.

- 2,3-cyclic UMP(1-) + H2O → 3-UMP(2-) + H+ in the cytosol. 2,3-Cyclic UMP 3-nucleotidohydrolase (EC 3.1.4.16), encoded by SFK304_RS25750. MetaNetX MNXR34.
- 2,3-Cyclic CMP + H2O → 3-cmp + H+ in the cytosol. 2,3-Cyclic CMP 3-nucleotidohydrolase (EC 3.1.4.16), encoded by SFK304_RS25750. MetaNetX MNXR35.
- 2,3-Cyclic AMP + H2O → 3-AMP(2-) + H+ in the cytosol. 2,3-Cyclic AMP 3-nucleotidohydrolase (EC 3.1.4.16), encoded by SFK304_RS25750. MetaNetX MNXR36.
- 2,3-Cyclic GMP + H2O → 3-GMP + H+ in the cytosol. 2,3-Cyclic GMP 3-nucleotidohydrolase (EC 3.1.4.16), encoded by SFK304_RS25750. MetaNetX MNXR37.
- AMP + ATP ⇌ 2 ADP in the cytosol. Adenylate Kinase (EC 2.7.4.3), encoded by 766149.3.559_17.peg. Rhea 12976; KEGG R00127; MetaNetX MNXR95450.
- AMP + triphosphate(5-) ⇌ ADP + Diphosphate in the cytosol. adenylate kinase (Inorganic triphosphate) (EC 2.7.4.3), encoded by SFK304_RS02750. MetaNetX MNXR480.
- AMP + GTP ⇌ ADP + GDP in the cytosol. Adentylate Kinase (GTP) (EC 2.7.4.10, 2.7.4.4), encoded by 766149.3.559_17.peg. MetaNetX MNXR95452.
- ATP → 3,5-cyclic AMP(1-) + Diphosphate in the cytosol. Adenylate Cyclase (EC 4.6.1.1), encoded by (SFK304_RS18770 or SFK304_RS07125) or (SFK304_RS07125 or SFK304_RS18770). Rhea 15392; KEGG R00089; MetaNetX MNXR95444.
- ADPribose + H2O → AMP + 2 H+ + alpha-D-Ribose 5-phosphate in the cytosol. ADPribose Diphosphatase (EC 3.6.1.13), encoded by SFK304_RS18660. MetaNetX MNXR95480.
- AMP + H2O → Adenine + alpha-D-Ribose 5-phosphate in the cytosol. AMP nucleosidase (EC 3.2.2.4), encoded by SFK304_RS12815. MetaNetX MNXR68363.
- Adenine + H2O + H+ → Hypoxanthine + Ammonium in the cytosol. adenine deaminase (EC 3.5.4.2), encoded by SFK304_RS22555. Rhea 23691; KEGG R01244; MetaNetX MNXR95443.
- H2O + Hypoxanthine + NAD+ → H+ + NADH + Xanthine in the cytosol. hypoxanthine dehydrogenase (EC 1.17.1.4), encoded by (SFK304_RS17700 or SFK304_RS17695) or SFK304_RS17705 or SFK304_RS17710. Rhea 24673; KEGG R01768; MetaNetX MNXR100747.
- phosphate + xanthosine ⇌ alpha-D-Ribose 1-phosphate + Xanthine in the cytosol. Purine-Nucleoside Phosphorylase (Xanthosine) (EC 2.4.2.-, 2.4.2.1), encoded by SFK304_RS00440. Rhea 27641; KEGG R02297; MetaNetX MNXR103349.
- Adenosine + phosphate ⇌ Adenine + alpha-D-Ribose 1-phosphate in the cytosol. Purine-Nucleoside Phosphorylase (Adenosine) (EC 2.4.2.1), encoded by SFK304_RS00440. Rhea 27645; KEGG R01561; MetaNetX MNXR103343.
- P(1),P(4)-bis(5-adenosyl) tetraphosphate(4-) + H2O → 2 ADP + 2 H+ in the cytosol. Ap4A hydrolase (EC 3.6.1.41), encoded by SFK304_RS00805. MetaNetX MNXR734.
- H2O + adenosine 3,5-bismonophosphate(4-) → AMP + phosphate in the cytosol. 3, 5-Bisphosphate Nucleotidase (EC 3.1.3.7, 3.1.3.97), encoded by SFK304_RS25745. Rhea 10043; KEGG R00188; MetaNetX MNXR96321.
- ATP + Cytidine → ADP + CMP + H+ in the cytosol. ATPcytidine 5-Phosphotransferase (EC 2.7.1.213, 2.7.1.48), encoded by SFK304_RS13350. Rhea 24677; KEGG R00513; MetaNetX MNXR97041.
- Cytidine + GTP → CMP + GDP + H+ in the cytosol. cytidine kinase (GTP) (EC 2.7.1.213, 2.7.1.48), encoded by SFK304_RS13350. Rhea 28165; KEGG R00517; MetaNetX MNXR97042.
- ATP + CMP ⇌ ADP + CDP in the cytosol. Cytidylate Kinase (CMP) (EC 2.7.4.14, 2.7.4.25), encoded by SFK304_RS05960. Rhea 11603; KEGG R00512; MetaNetX MNXR97047.
- AMP + CTP ⇌ ADP + CDP in the cytosol. adenylate kinase (CTP), encoded by 766149.3.559_17.peg.
- ATP + CDP ⇌ ADP + CTP in the cytosol. Nucleoside-Diphosphate Kinase (ATP:CDP) (EC 2.7.4.6), encoded by SFK304_RS16020. Rhea 25240; KEGG R00570; MetaNetX MNXR101936.
- CTP + H2O + H+ → Ammonium + UTP in the cytosol. dCTP deaminase (EC 3.5.4.13), encoded by SFK304_RS13345. MetaNetX MNXR82167.
- ATP + Ammonium + UTP → ADP + CTP + 2 H+ + phosphate in the cytosol. CTP Synthase (NH3) (EC 6.3.4.2), encoded by SFK304_RS17265. Rhea 16600; KEGG R00571; MetaNetX MNXR96944.
- CTP + Reduced thioredoxin → dCTP + H2O + Oxidized thioredoxin in the cytosol. ribonucleoside-triphosphate reductase (CTP) (EC 1.17.4.2), encoded by SFK304_RS25635. KEGG R02022; MetaNetX MNXR104076.
- AMP + dCTP ⇌ ADP + dCDP in the cytosol. adenylate kinase (dCTP), encoded by 766149.3.559_17.peg.
- ATP + dCMP ⇌ ADP + dCDP in the cytosol. Cytidylate Kinase (dCMP) (EC 2.7.4.13, 2.7.4.14, 2.7.4.25), encoded by SFK304_RS05960. Rhea 25097; KEGG R01665; MetaNetX MNXR97053.
- ATP + dCDP ⇌ ADP + dCTP in the cytosol. Nucleoside-Diphosphate Kinase (ATP:dCDP) (EC 2.7.4.6), encoded by SFK304_RS16020. Rhea 27681; KEGG R02326; MetaNetX MNXR101939.
- dCTP + H2O + H+ → dUTP + Ammonium in the cytosol. dCTP deaminase (EC 3.5.4.13), encoded by SFK304_RS13345. Rhea 22683; KEGG R02325; MetaNetX MNXR97201.
- AMP + dUTP ⇌ ADP + dUDP in the cytosol. adenylate kinase (dUTP), encoded by 766149.3.559_17.peg.
- ATP + dUDP ⇌ ADP + dUTP in the cytosol. Nucleoside-Diphosphate Kinase (ATP:dUDP) (EC 2.7.4.6), encoded by SFK304_RS16020. Rhea 28585; KEGG R02331; MetaNetX MNXR101938.
- Cytidine + UTP → CMP + H+ + UDP in the cytosol. UTPcytidine 5-phosphotransferase (EC 2.7.1.48), encoded by SFK304_RS13350. MetaNetX MNXR73672.
- ATP + UDP ⇌ ADP + UTP in the cytosol. Nucleoside-Diphosphate Kinase (ATP:UDP) (EC 2.7.4.6), encoded by 766149.3.3281_16.peg. Rhea 25101; KEGG R00156; MetaNetX MNXR101935.
- Reduced thioredoxin + UTP → dUTP + H2O + Oxidized thioredoxin in the cytosol. ribonucleoside-triphosphate reductase (UTP) (EC 1.17.4.2), encoded by SFK304_RS25635. KEGG R02023; MetaNetX MNXR104079.
- AMP + UTP ⇌ ADP + UDP in the cytosol. Uridine triphosphate:AMP phosphotransferase (EC 2.7.4.10), encoded by 766149.3.559_17.peg. MetaNetX MNXR73615.
- CDP + Reduced thioredoxin → dCDP + H2O + Oxidized thioredoxin in the cytosol. Ribonucleoside-Diphosphate Reductase (CDP) (EC 1.17.4.1), encoded by SFK304_RS14660 or (SFK304_RS16675 and SFK304_RS16680 and SFK304_RS16670) or SFK304_RS14655. KEGG R02024; MetaNetX MNXR104064.
- 2-deoxyadenosine + H2O + H+ → Deoxyinosine + Ammonium in the cytosol. Deoxyadenosine Deaminase (EC 3.5.4.4), encoded by SFK304_RS10975. Rhea 28193; KEGG R02556; MetaNetX MNXR97076.
- ATP + dGMP ⇌ ADP + dGDP in the cytosol. Deoxyguanylate Kinase (dGMP:ATP) (EC 2.7.4.12, 2.7.4.13, 2.7.4.8), encoded by SFK304_RS23140. Rhea 12700; KEGG R02090; MetaNetX MNXR97320.
- AMP + dGTP ⇌ ADP + dGDP in the cytosol. adenylate kinase (dGTP), encoded by 766149.3.559_17.peg.
- ATP + dGDP ⇌ ADP + dGTP in the cytosol. Nucleoside-Diphosphate Kinase (ATP:dGDP) (EC 2.7.4.6), encoded by SFK304_RS16020. Rhea 27693; KEGG R01857; MetaNetX MNXR96118.
- ATP + Deoxyuridine → ADP + dUMP + H+ in the cytosol. Deoxyuridine Kinase (ATP:Deoxyuridine) (EC 2.7.1.145, 2.7.1.21), encoded by SFK304_RS08185. Rhea 28209; KEGG R02099; MetaNetX MNXR97817.
- dUMP + 5,10-Methylenetetrahydrofolate → 7,8-Dihydrofolate + dTMP in the cytosol. Thymidylate Synthase (EC 2.1.1.45), encoded by 766149.3.3581_20.peg. KEGG R02101; MetaNetX MNXR104889.
- ATP + dTMP → ADP + dTDP in the cytosol. DTMP Kinase (EC 2.7.4.12, 2.7.4.13, 2.7.4.9), encoded by SFK304_RS07420. Rhea 13520; KEGG R02094; MetaNetX MNXR97804.
- AMP + dTTP ⇌ ADP + dTDP in the cytosol. adenylate kinase (dTTP), encoded by 766149.3.559_17.peg.
- ATP + dTDP ⇌ ADP + dTTP in the cytosol. Nucleoside-Diphosphate Kinase (ATP:dTDP) (EC 2.7.4.6), encoded by SFK304_RS16020. Rhea 27685; KEGG R02093; MetaNetX MNXR101937.
- Deoxyuridine + phosphate ⇌ 2-Deoxy-D-ribose 1-phosphate + uracil in the cytosol. Deoxyuridine Phosphorylase (EC 2.4.2.1, 2.4.2.2, 2.4.2.3, 2.4.2.4), encoded by SFK304_RS00440. Rhea 22827; KEGG R02484; MetaNetX MNXR97818.
- Guanosine + H2O → Guanine + D-ribose in the cytosol. Guanosine ribohydrolase (EC 3.2.2.1), encoded by SFK304_RS00690 or SFK304_RS14280. MetaNetX MNXR69180.
- ATP + Guanosine → ADP + GMP + H+ in the cytosol. guanosine kinase (EC 2.7.1.73), encoded by SFK304_RS02765. MetaNetX MNXR2817.
- ATP + GMP ⇌ ADP + GDP in the cytosol. Guanylate Kinase (GMP:ATP) (EC 2.7.4.8), encoded by SFK304_RS23140. Rhea 20783; KEGG R00332; MetaNetX MNXR100144.
- dATP + GMP ⇌ dADP + GDP in the cytosol. guanylate kinase (GMPdATP) (EC 2.7.4.8), encoded by SFK304_RS23140. MetaNetX MNXR69139.
- AMP + dATP ⇌ ADP + dADP in the cytosol. adenylate kinase (dATP), encoded by 766149.3.559_17.peg.
- ATP + dADP ⇌ ADP + dATP in the cytosol. Nucleoside-Diphosphate Kinase (ATP:dADP) (EC 2.7.4.6), encoded by SFK304_RS16020. Rhea 27677; KEGG R01137; MetaNetX MNXR101940.
- ATP + dAMP(2-) ⇌ ADP + dADP in the cytosol. ATP:AMP Phosphotransferase Ec:2.7.4.11, encoded by SFK304_RS02750. MetaNetX MNXR68634.
- GMP + 2 H+ + NADPH → IMP + NADP+ + Ammonium in the cytosol. GMP Reductase (EC 1.7.1.7), encoded by 766149.3.213.peg. Rhea 17188; KEGG R01134; MetaNetX MNXR100382.
- L-aspartate + GTP + IMP → N6-(1,2-Dicarboxyethyl)-AMP + GDP + 2 H+ + phosphate in the cytosol. Adenylosuccinate Synthase (EC 6.3.4.4), encoded by 766149.3.5286.peg. Rhea 15756; KEGG R01135; MetaNetX MNXR95495.
- H2O + IMP + NAD+ → H+ + NADH + Xanthosine 5-phosphate in the cytosol. IMP Dehydrogenase (EC 1.1.1.205), encoded by 766149.3.3270_19.peg. Rhea 11711; KEGG R01130; MetaNetX MNXR100830.
- ATP + L-glutamine + H2O + Xanthosine 5-phosphate → AMP + L-glutamate + GMP + 2 H+ + Diphosphate in the cytosol. GMP Synthase (EC 6.3.5.2), encoded by 766149.3.3271_17.peg. Rhea 11683; KEGG R01231; MetaNetX MNXR100384.
- Guanosine 3-diphosphate 5-triphosphate + H2O → H+ + phosphate + Guanosine 3,5-bis(diphosphate) in the cytosol. guanosine-5-triphosphate,3-diphosphate diphosphatase (EC 3.6.1.40), encoded by SFK304_RS22030. MetaNetX MNXR69191.
- H2O + Guanosine 3,5-bis(diphosphate) → GDP + Diphosphate in the cytosol. guanosine-3,5-bis(diphosphate) 3-diphosphatase (EC 3.1.7.2), encoded by SFK304_RS17275 or SFK304_RS23130. MetaNetX MNXR69771.
- H2O + Inosine → Hypoxanthine + D-ribose in the cytosol. Inosine hydrolase (EC 3.2.2.8), encoded by SFK304_RS00690 or SFK304_RS14280. MetaNetX MNXR69281.
- ATP + GDP ⇌ ADP + GTP in the cytosol. Nucleoside-Diphosphate Kinase (ATP:GDP) (EC 2.7.4.6), encoded by SFK304_RS16020. Rhea 27689; KEGG R00330; MetaNetX MNXR96119.
- ADP + Reduced thioredoxin → dADP + H2O + Oxidized thioredoxin in the cytosol. Ribonucleoside-Diphosphate Reductase (ADP) (EC 1.17.4.1), encoded by SFK304_RS14660 or (SFK304_RS16675 and SFK304_RS16680 and SFK304_RS16670) or SFK304_RS14655. KEGG R02017; MetaNetX MNXR104060.
- GDP + Reduced thioredoxin → dGDP + H2O + Oxidized thioredoxin in the cytosol. Ribonucleoside-Diphosphate Reductase (GDP) (EC 1.17.4.1), encoded by SFK304_RS14660 or (SFK304_RS16670 and SFK304_RS16680 and SFK304_RS16675) or SFK304_RS14655. KEGG R02019; MetaNetX MNXR104062.
- Reduced thioredoxin + UDP → dUDP + H2O + Oxidized thioredoxin in the cytosol. Ribonucleoside-Diphosphate Reductase (UDP) (EC 1.17.4.1), encoded by SFK304_RS14660 or (SFK304_RS16680 and SFK304_RS16670 and SFK304_RS16675) or SFK304_RS14655. KEGG R02018; MetaNetX MNXR104066.
- ATP + Reduced thioredoxin → dATP + H2O + Oxidized thioredoxin in the cytosol. ribonucleoside-triphosphate reductase (ATP) (EC 1.17.4.2), encoded by SFK304_RS25635. KEGG R02014; MetaNetX MNXR104070.
- GTP + Reduced thioredoxin → dGTP + H2O + Oxidized thioredoxin in the cytosol. ribonucleoside-triphosphate reductase (GTP) (EC 1.17.4.2), encoded by SFK304_RS25635. KEGG R02020; MetaNetX MNXR104073.
- ATP + H+ + sulfate → 5-adenylyl sulfate(2-) + Diphosphate in the cytosol. Sulfate Adenylyltransferase (EC 2.7.7.4), encoded by 766149.3.3509_9.peg or 766149.3.3510_10.peg. KEGG R00529; MetaNetX MNXR104240.
- 5-adenylyl sulfate(2-) + ATP → ADP + H+ + Phosphoadenosine phosphosulfate in the cytosol. Adenylyl-Sulfate Kinase (EC 2.7.1.25), encoded by 766149.3.3508.peg. Rhea 24155; KEGG R00509; MetaNetX MNXR95159.
- ATP + Thymidine → ADP + dTMP + H+ in the cytosol. Thymidine Kinase (ATP:Thymidine) (EC 2.7.1.145, 2.7.1.21), encoded by SFK304_RS08185. KEGG R01567; MetaNetX MNXR104885.
- ATP + UMP → ADP + UDP in the cytosol. uridylate kinase (UMP) (EC 2.7.4.22), no gene assigned.
- H2O + xanthosine → D-ribose + Xanthine in the cytosol. Xanthosine hydrolase (EC 3.2.2.8), encoded by SFK304_RS00690 or SFK304_RS14280. MetaNetX MNXR70077.
- Cytidine + ITP(3-) → CMP + H+ + IDP(3-) in the cytosol. ITPcytidine 5-phosphotransferase (EC 2.7.4.14), encoded by SFK304_RS05960. MetaNetX MNXR73711.
- ATP + IDP(3-) ⇌ ADP + ITP(3-) in the cytosol. Nucleoside-Diphosphate Kinase (ATP:IDP) (EC 2.7.4.6), encoded by SFK304_RS16020. Rhea 30350; KEGG R00722; MetaNetX MNXR101941.

Genes: SFK304_RS25750, SFK304_RS22555, 766149.3.559_17.peg, SFK304_RS02750, SFK304_RS18770, SFK304_RS07125, SFK304_RS18660, 766149.3.3508.peg, 766149.3.5286.peg, SFK304_RS12815, SFK304_RS00805, SFK304_RS25745, SFK304_RS17265, SFK304_RS13350, SFK304_RS05960, SFK304_RS10975, SFK304_RS13345, SFK304_RS23140, SFK304_RS07420, SFK304_RS08185, SFK304_RS00440, 766149.3.213.peg, 766149.3.3271_17.peg, SFK304_RS00690, SFK304_RS14280, SFK304_RS02765, SFK304_RS22030, SFK304_RS17700, SFK304_RS17695, SFK304_RS17705, SFK304_RS17710, 766149.3.3270_19.peg, SFK304_RS16020, 766149.3.3281_16.peg, SFK304_RS17275, SFK304_RS23130, SFK304_RS14660, SFK304_RS16675, SFK304_RS16680, SFK304_RS16670, SFK304_RS14655, SFK304_RS25635, 766149.3.3509_9.peg, 766149.3.3510_10.peg, 766149.3.3581_20.peg